AGORA2 Haemophilus influenzae PittII: Cholesterol metabolism
Organism: Haemophilus influenzae PittII
4 reactions and 3 genes.
Reactions are grouped by the subsystem they have in other AGORA2 strains.

1. Dimethylallyltranstransferase, EC 2.5.1.1
   Dimethylallyl diphosphate + Isopentenyl diphosphate → Geranyl diphosphate + Diphosphate  (cytoplasm)
   Genes: unknown gene and CGSHIII_RS05415 and unknown gene and CGSHIII_RS08320

2. Geranyltranstransferase, EC 2.5.1.10
   Geranyl diphosphate + Isopentenyl diphosphate → Farnesyl diphosphate + Diphosphate  (cytoplasm)
   Genes: CGSHIII_RS05415 and unknown gene and CGSHIII_RS08320 and unknown gene

3. Farnesyltranstransferase, EC 2.5.1.29
   Farnesyl diphosphate + Isopentenyl diphosphate → 2-trans,6-trans,10-trans-geranylgeranyl diphosphate(3-) + Diphosphate  (cytoplasm)
   Genes: CGSHIII_RS08320

4. Farnesyltranstransferase (Trans, Trans, Cis-Geranylgeranyl Diphosphate-Generating), EC 2.5.1.-
   Farnesyl diphosphate + Isopentenyl diphosphate → Diphosphate + trans,trans,cis-Geranylgeranyl diphosphate  (cytoplasm)
   Genes: CGSHIII_RS08500

Genes: CGSHIII_RS05415, CGSHIII_RS08320, CGSHIII_RS08500